One subsystem of Model Exported from COBRA Toolbox (SysBioGTU/iPc610-PrevotellaCopri), a genome-scale metabolic model of an organism or community that the file does not name: 19 reactions and 18 genes.

- H2O [cytoplasm] + ATP(4-) [cytoplasm] + Adenosylcobalamin [extracellular] => H+ [cytoplasm] + phosphate [cytoplasm] + ADP [cytoplasm] + Adenosylcobalamin [cytoplasm]. Adenosylcobalamin transport via ABC system, encoded by PREVCOP_04326. Included by getModelFromHomology
- H2O [cytoplasm] + ATP(4-) [cytoplasm] + Calcium [extracellular] => H+ [cytoplasm] + phosphate [cytoplasm] + ADP [cytoplasm] + Calcium [cytoplasm]. calcium transport via ABC system (EC 3.6.3, 3.6.3.8), encoded by PREVCOP_05723 or PREVCOP_06540. Included by getModelFromHomology
- H2O [cytoplasm] + ATP(4-) [cytoplasm] + Cob(I)alamin [extracellular] => H+ [cytoplasm] + phosphate [cytoplasm] + ADP [cytoplasm] + Cob(I)alamin [cytoplasm]. Cob(1)alamin transport via ABC system (EC 3.6.3.33), encoded by PREVCOP_04326. Included by getModelFromHomology
- H2O [cytoplasm] + ATP(4-) [cytoplasm] + Cadmium [cytoplasm] => H+ [cytoplasm] + phosphate [cytoplasm] + ADP [cytoplasm] + Cadmium [extracellular]. cadmium transport out via ABC system (EC 3.6.3.3, 3.6.3.46), encoded by PREVCOP_06902. Included by getModelFromHomology
- 2 H+ [extracellular] + Cys-Gly [extracellular] => 2 H+ [cytoplasm] + Cys-Gly [cytoplasm]. Cys-Gly transport in via proton symport, encoded by PREVCOP_04306 or PREVCOP_04454. Included by getModelFromHomology
- H2O [cytoplasm] + ATP(4-) [cytoplasm] + Fe2+ [extracellular] => H+ [cytoplasm] + phosphate [cytoplasm] + ADP [cytoplasm] + Fe2+ [cytoplasm]. iron (II) transport via ABC system, encoded by feoB. Included by getModelFromHomology
- H2O [cytoplasm] + ATP(4-) [cytoplasm] + Fe(III)dicitrate [extracellular] => H+ [cytoplasm] + phosphate [cytoplasm] + ADP [cytoplasm] + 2 Citrate [cytoplasm] + Fe3+ [cytoplasm]. iron transport from ferric-dicitrate via ABC system, encoded by PREVCOP_06059. Included by getModelFromHomology
- H2O [cytoplasm] + ATP(4-) [cytoplasm] + 2 Citrate [extracellular] + Fe3+ [extracellular] => H+ [cytoplasm] + phosphate [cytoplasm] + ADP [cytoplasm] + 2 Citrate [cytoplasm] + Fe3+ [cytoplasm]. iron (III) dicitrate transport via ABC system, encoded by PREVCOP_06059. Included by getModelFromHomology
- H+ [extracellular] + D-Galactose [extracellular] <=> H+ [cytoplasm] + D-Galactose [cytoplasm]. D-galactose transport in via proton symport, encoded by PREVCOP_06490 or PREVCOP_04053. Included by getModelFromHomology
- H2O [cytoplasm] + ATP(4-) [cytoplasm] + Hg2+ [cytoplasm] => H+ [cytoplasm] + phosphate [cytoplasm] + ADP [cytoplasm] + Hg2+ [extracellular]. Mercury (Hg+2) ABC transporter, encoded by PREVCOP_06902. Included by getModelFromHomology
- Sodium [cytoplasm] + H+ [extracellular] <=> H+ [cytoplasm] + Sodium [extracellular]. sodium proton antiporter (H:NA is 1:1), encoded by PREVCOP_05601. Included by getModelFromHomology
- 1.5 Sodium [extracellular] + phosphate [extracellular] => phosphate [cytoplasm] + 1.5 Sodium [cytoplasm]. phosphate transport in via Na+ symporter, irreversible, encoded by PREVCOP_05413 or PREVCOP_05461. Included by getModelFromHomology
- H2O [cytoplasm] + ATP(4-) [cytoplasm] + Spermidine [extracellular] => H+ [cytoplasm] + phosphate [cytoplasm] + ADP [cytoplasm] + Spermidine [cytoplasm]. spermidine transport via ABC system (EC 3.6.3.31), encoded by PREVCOP_05353 or PREVCOP_06048. Included by getModelFromHomology
- H2O [cytoplasm] + ATP(4-) [cytoplasm] + Zinc [extracellular] => H+ [cytoplasm] + phosphate [cytoplasm] + ADP [cytoplasm] + Zinc [cytoplasm]. zinc transport via ABC system (EC 3.6.3.5), encoded by PREVCOP_06377 and PREVCOP_05032 and PREVCOP_05031. Included by getModelFromHomology
- H2O [cytoplasm] + ATP(4-) [cytoplasm] + Protoheme C34H30FeN4O4 [extracellular] => H+ [cytoplasm] + phosphate [cytoplasm] + ADP [cytoplasm] + Protoheme [cytoplasm]. Heme transport via ABC system (EC 3.6.3.41), encoded by (and   and   and   and (or)) or (and PREVCOP_06059).
- H2O [cytoplasm] + ATP(4-) [cytoplasm] + Lipopolysacharide BT [cytoplasm] => H+ [cytoplasm] + phosphate [cytoplasm] + ADP [cytoplasm] + Lipopolysacharide BT [extracellular]. Lipopolysaccharide transport out via ABC system, no gene assigned.
- H2O [cytoplasm] + ATP(4-) [cytoplasm] + D-Mannose [extracellular] => H+ [cytoplasm] + phosphate [cytoplasm] + ADP [cytoplasm] + D-Mannose [cytoplasm]. mannose transport via ABC transporter, no gene assigned.
- H2O [cytoplasm] + ATP(4-) [cytoplasm] + Cu2+ [extracellular] => H+ [cytoplasm] + phosphate [cytoplasm] + ADP [cytoplasm] + Cu2+ [cytoplasm]. Copper transport via ABC system (EC 3.6.3.4), encoded by PREVCOP_06902. Included by getModelFromHomology
- H2O [cytoplasm] + ATP(4-) [cytoplasm] + Cu2+ [cytoplasm] => H+ [cytoplasm] + phosphate [cytoplasm] + ADP [cytoplasm] + Cu2+ [extracellular]. Copper export via ATPase (EC 3.6.3, 3.6.3.4), encoded by PREVCOP_06902. Included by getModelFromHomology

Genes: PREVCOP_04326, PREVCOP_05723, PREVCOP_06540, PREVCOP_06902, PREVCOP_04306, PREVCOP_04454, feoB, PREVCOP_06059, PREVCOP_06490, PREVCOP_04053, PREVCOP_05601, PREVCOP_05413, PREVCOP_05461, PREVCOP_05353, PREVCOP_06048, PREVCOP_06377, PREVCOP_05032, PREVCOP_05031

Subsystem: Transport, Extracellular